142.3 (emmamglass/PATHGENN): Selenocompound metabolism
Organism: Borrelia turicatae
4 reactions and 8 genes.
The model file names no subsystems; reactions are grouped by the subsystem or pathway that their identifiers have in BiGG, VMH, KEGG or MetaCyc, so a group may be only a fragment of its pathway.
Identifiers like tfa:BW733_11380 are KEGG genes, often of other species, which seem to stand in for this genome's matching genes.

1. Hydrogen selenide:NADP+ oxidoreductase, EC 1.8.1.-, 1.8.1.9
   Selenite + 3 NADPH + 4 H+ <-> Selenide + 3 H2O + 3 NADP  (cytosol)
   Genes: tfa:BW733_11380 or btu:BT0515

2. methaneselenol:NADP+ oxidoreductase, EC 1.8.1.9
   Methylselenic acid + 2 NADPH + 3 H+ <-> Methaneselenol + 2 H2O + 2 NADP  (cytosol)
   Genes: tfa:BW733_11380 or btu:BT0515

3. Selenomethionine methanethiol-lyase (deaminating), EC 4.4.1.1, 4.4.1.11
   Selenomethionine + H2O <-> Methaneselenol + NH3 + 2-Oxobutyrate  (cytosol)
   Genes: cbi:CLJ_B0032

4. ATP:selenate adenylyltransferase, EC 2.7.7.4
   Selenate + ATP <-> PPi + Adenylylselenate  (cytosol)
   Genes: rpd:RPD_1153 or aar:Acear_2132 or fsi:Flexsi_0312 or aol:S58_11700 or ahu:A6A40_03165